prolinebiosynthesisII(fromarginine) in an organism or community that the file does not name
Subsystem of PlantCoreMetabolism v1.3.0 (NAMlab/PlantEd), a genome-scale metabolic model of an organism or community that the file does not name. It holds 15 reactions.

1. ORNITHINE-GLU-AMINOTRANSFORASE-RXN:Ornithine--oxo-acid aminotransferase, EC 2.6.1.13
   2-KETOGLUTARATE + L-ORNITHINE ⇌ L GLUTAMATE GAMMA SEMIALDEHYDE + GLT  (mitochondrion)

2. SPONTPRO-RXN:NIL
   L GLUTAMATE GAMMA SEMIALDEHYDE ⇌ H+ + L-DELTA-PYRROLINE_5-CARBOXYLATE + H2O  (mitochondrion)

3. ORNCARBAMTRANSFER-RXN:Ornithine carbamoyltransferase, EC 2.1.3.3
   L-ORNITHINE + CARBAMOYL-P ⇌ H+ + Pi + L-CITRULLINE  (plastid)

4. SPONTPRO-RXN:NIL
   L-GLUTAMATE-GAMMA-SEMIALDEHYDE_c ⇌ L-DELTA1-PYRROLINE-5-CARBOXYLATE_c + H2O  (cytoplasm)

5. PYRROLINECARBREDUCT-RXN:Pyrroline-5-carboxylate reductase, EC 1.5.1.2
   H+ + NADPH + L-DELTA1-PYRROLINE-5-CARBOXYLATE_c → NADP + PRO  (cytoplasm)

6. ORNITHINE-GLU-AMINOTRANSFORASE-RXN:Ornithine--oxo-acid aminotransferase, EC 2.6.1.13
   L-ORNITHINE + 2-KETOGLUTARATE ⇌ L GLUTAMATE GAMMA SEMIALDEHYDE + GLT  (mitochondrion)

7. SPONTPRO-RXN:NIL
   L GLUTAMATE GAMMA SEMIALDEHYDE ⇌ H+ + L-DELTA-PYRROLINE_5-CARBOXYLATE + H2O  (mitochondrion)

8. ORNCARBAMTRANSFER-RXN:Ornithine carbamoyltransferase, EC 2.1.3.3
   L-ORNITHINE + CARBAMOYL-P ⇌ H+ + Pi + L-CITRULLINE  (plastid)

9. SPONTPRO-RXN:NIL
   L-GLUTAMATE-GAMMA-SEMIALDEHYDE_c ⇌ L-DELTA1-PYRROLINE-5-CARBOXYLATE_c + H2O  (cytoplasm)

10. PYRROLINECARBREDUCT-RXN:Pyrroline-5-carboxylate reductase, EC 1.5.1.2
   L-DELTA1-PYRROLINE-5-CARBOXYLATE_c + H+ + NADPH → NADP + PRO  (cytoplasm)

11. ORNITHINE-GLU-AMINOTRANSFORASE-RXN:Ornithine--oxo-acid aminotransferase, EC 2.6.1.13
   L-ORNITHINE + 2-KETOGLUTARATE ⇌ L GLUTAMATE GAMMA SEMIALDEHYDE + GLT  (mitochondrion)

12. SPONTPRO-RXN:NIL
   L GLUTAMATE GAMMA SEMIALDEHYDE ⇌ H+ + L-DELTA-PYRROLINE_5-CARBOXYLATE + H2O  (mitochondrion)

13. ORNCARBAMTRANSFER-RXN:Ornithine carbamoyltransferase, EC 2.1.3.3
   L-ORNITHINE + CARBAMOYL-P ⇌ H+ + Pi + L-CITRULLINE  (plastid)

14. SPONTPRO-RXN:NIL
   L-GLUTAMATE-GAMMA-SEMIALDEHYDE_c ⇌ L-DELTA1-PYRROLINE-5-CARBOXYLATE_c + H2O  (cytoplasm)

15. PYRROLINECARBREDUCT-RXN:Pyrroline-5-carboxylate reductase, EC 1.5.1.2
   L-DELTA1-PYRROLINE-5-CARBOXYLATE_c + H+ + NADPH → NADP + PRO  (cytoplasm)